Lactobacillus agilis strain La3 (Tjmoutinho/Lactobacillus): genome-scale metabolic model of Ligilactobacillus agilis
File 1601.9.xml in the GitHub repository Tjmoutinho/Lactobacillus.

The model has 993 reactions, 1056 metabolites and 477 genes. Metabolites by compartment: cytosol 972, extracellular 84.
The model file names no subsystems; reactions are grouped by the subsystem or pathway that their identifiers have in BiGG, VMH, KEGG or MetaCyc, so a group may be only a fragment of its pathway.

Subsystems (reactions, genes):
- Reactions with no subsystem: 275, 200
- Transport: 89, 55
- Exchange and demand reactions: 85, 0
- Purine metabolism: 45, 35
- Pyrimidine metabolism: 39, 34
- Porphyrin and chlorophyll metabolism: 23, 1
- Glycolysis / Gluconeogenesis: 22, 30
- Fatty acid biosynthesis: 18, 5
- Galactose metabolism: 16, 11
- Glycine, serine and threonine metabolism: 16, 17
- Arginine and proline metabolism: 15, 12
- Amino sugar and nucleotide sugar metabolism: 15, 18
- Histidine metabolism: 13, 12
- Pentose phosphate pathway: 12, 13
- Pantothenate and CoA biosynthesis: 11, 6
- Alanine, aspartate and glutamate metabolism: 11, 14
- Cysteine and methionine metabolism: 11, 11
- Nicotinate and nicotinamide metabolism: 10, 8
- One carbon pool by folate: 10, 6
- Ubiquinone and other terpenoid-quinone biosynthesis: 10, 9
- Starch and sucrose metabolism: 9, 8
- Pentose and glucuronate interconversions: 9, 10
- Terpenoid backbone biosynthesis: 9, 8
- Propanoate metabolism: 8, 10
- Glycerophospholipid metabolism: 8, 8
- Fructose and mannose metabolism: 8, 7
- Peptidoglycan biosynthesis: 7, 6
- Streptomycin biosynthesis: 7, 13
- Lysine biosynthesis: 7, 4
- Vitamin B6 metabolism: 7, 5
- Pyruvate metabolism: 7, 9
- Naphthalene degradation: 7, 3
- Primary bile acid biosynthesis: 6, 4
- Fatty acid elongation: 6, 1
- Anthocyanin biosynthesis: 6, 1
- Glycerolipid metabolism: 5, 6
- Glutathione metabolism: 4, 4
- Atrazine degradation: 4, 3
- Retinol metabolism: 4, 3
- Glyoxylate and dicarboxylate metabolism: 4, 3
- Valine, leucine and isoleucine degradation: 4, 2
- Thiamine metabolism: 4, 4
- Methane metabolism: 3, 5
- Geraniol degradation: 3, 1
- Carbon fixation in photosynthetic organisms: 3, 3
- D-Alanine metabolism: 3, 2
- Butanoate metabolism: 3, 2
- Chloroalkane and chloroalkene degradation: 3, 3
- Drug metabolism - cytochrome P450: 3, 2
- Citrate cycle (TCA cycle): 3, 1
- D-Glutamine and D-glutamate metabolism: 3, 3
- Limonene and pinene degradation: 2, 1
- glycerol-3-phosphate to cytochrome bo oxidase electron transfer: 2, 1
- beta-Alanine metabolism: 2, 2
- Phenylalanine, tyrosine and tryptophan biosynthesis: 2, 2
- Ascorbate and aldarate metabolism: 2, 4
- Taurine and hypotaurine metabolism: 2, 4
- Inositol phosphate metabolism: 2, 1
- Fatty Acid Degradation: 2, 3
- Steroid biosynthesis: 2, 1
- Riboflavin metabolism: 2, 1
- Ether lipid metabolism: 2, 1
- Polycyclic aromatic hydrocarbon degradation: 2, 1
- Lysine degradation: 2, 1
- Tryptophan metabolism: 2, 1
- Carotenoid biosynthesis: 2, 5
- Benzoate degradation: 2, 1
- Drug metabolism - other enzymes: 2, 2
- Folate biosynthesis: 2, 1
- superpathway of chorismate metabolism: 2, 0
- S-adenosyl-L-methionine cycle I: 1, 2
- superpathway of purines degradation in plants: 1, 1
- (aminomethyl)phosphonate degradation: 1, 1
- Phosphonate and phosphinate metabolism: 1, 1
- pyruvate fermentation to opines: 1, 1
- L-proline biosynthesis II (from arginine): 1, 2
- poly(ribitol phosphate) wall teichoic acid biosynthesis I (B. subtilis): 1, 1
- fructan biosynthesis: 1, 1
- glycerol degradation I: 1, 2
- citrate lyase activation: 1, 1
- Butirosin and neomycin biosynthesis: 1, 1
- Clavulanic acid biosynthesis: 1, 2
- Synthesis and degradation of ketone bodies: 1, 1
- Lipoic acid metabolism: 1, 1
- succinoglycan biosynthesis: 1, 2
- Sphingolipid metabolism: 1, 1
- Flavone and flavonol biosynthesis: 1, 1
- rubber biosynthesis: 1, 1
- Nitrogen metabolism: 1, 1
- sophoraflavanone G biosynthesis: 1, 1
- heterolactic fermentation: 1, 1
- ATP biosynthesis: 1, 5
- Lipopolysaccharide biosynthesis: 1, 1
- superpathway of methylglyoxal degradation: 1, 2
- aerobic respiration I (cytochrome c): 1, 3
- dibenzothiophene desulfurization: 1, 1
- Cyanoamino acid metabolism: 1, 1
- Metabolism of xenobiotics by cytochrome P450: 1, 2
- Glycosphingolipid biosynthesis - ganglio series: 1, 1
- L-methionine salvage from L-homocysteine: 1, 1
- L-lysine biosynthesis V: 1, 1
- C5-Branched dibasic acid metabolism: 1, 1
- Tyrosine metabolism: 1, 2
- sedoheptulose bisphosphate bypass: 1, 3
- pentose phosphate pathway (oxidative branch) I: 1, 1
- 2'-deoxymugineic acid phytosiderophore biosynthesis: 1, 1
- Phenylalanine metabolism: 1, 2
- superpathway of pentose and pentitol degradation: 1, 1
- enterobacterial common antigen biosynthesis: 1, 0
- L-leucine degradation I: 1, 0
- L-isoleucine degradation I: 1, 0
- pyruvate fermentation to acetoin III: 1, 0

Biomass reaction GramPositiveBiomass auto biomass: 41.2914 ATP + 0.00793966 NAD + 0.00793966 NADP + 0.00793966 CoA + 0.00793966 FAD + 0.00793966 Pyridoxal phosphate + 0.00793966 S-Adenosyl-L-methionine + 0.261005 L-Glutamate + 0.00793966 Heme + 0.00793966 Mn2+ + 0.409331 Glycine + 0.00793966 Zn2+ + 0.267561 L-Alanine + 0.0424026 GTP + 0.323695 L-Lysine + 0.148326 L-Aspartate + 0.00793966 GSH + 0.00793966 Sulfate + 0.193398 L-Arginine + 0.0261242 CTP + 0.261005 L-Glutamine + 0.216753 L-Serine + 0.00793966 TPP + 0.00793966 Cu2+ + 0.113498 L-Methionine + 0.0282247 UTP + 0.00793966 Ca2+ + 0.0544956 L-Tryptophan + 0.176189 L-Phenylalanine + 41.257 H+ + 0.11104 L-Tyrosine + 0.056954 L-Cysteine + 0.00793966 Tetrahydrofolate + 0.00793966 Cl- + 0.34746 L-Leucine + 0.0157035 dATP + 0.00793966 Putrescine + 0.0819482 L-Histidine + 0.161028 L-Proline + 0.148326 L-Asparagine + 0.00793966 Co2+ + 0.307716 L-Valine + 0.186842 L-Threonine + 0.00793966 Calomide + 0.00793966 10-Formyltetrahydrofolate + 0.00793966 K+ + 0.00793966 Riboflavin + 0.0111722 dGTP + 0.00793966 Mg + 0.00793966 Spermidine + 0.270429 L-Isoleucine + 0.00793966 5-Methyltetrahydrofolate + 0.0111722 dCTP + 0.0157035 TTP + 0.00793966 Siroheme + 0.00180606 Bactoprenyl diphosphate + 0.00793966 Fe2+ + 0.00793966 fe3 + 0.00180606 tcam + 0.00793966 ACP + 0.00793966 2-Demethylmenaquinone 8 + 0.00793966 Menaquinone 8 + 0.00858713 phosphatidylethanolamine dioctadecanoyl + 0.00858713 Phosphatidylglycerol dioctadecanoyl + 0.00793966 Ubiquinone-8 + 0.00180606 Peptidoglycan polymer (n subunits) + 0.00180606 glycerol teichoic acid (n=45), linked, unsubstituted + 0.00180606 glycerol teichoic acid (n=45), linked, D-ala substituted + 0.00180606 glycerol teichoic acid (n=45), linked, glucose substituted + 0.00858713 Diisoheptadecanoylphosphatidylethanolamine + 0.00858713 Dianteisoheptadecanoylphosphatidylethanolamine + 0.00858713 Diisoheptadecanoylphosphatidylglycerol + 0.00858713 Dianteisoheptadecanoylphosphatidylglycerol + 0.00180606 Stearoyllipoteichoic acid (n=24), linked, unsubstituted + 0.00180606 Isoheptadecanoyllipoteichoic acid (n=24), linked, unsubstituted + 0.00180606 Anteisoheptadecanoyllipoteichoic acid (n=24), linked, unsubstituted + 0.00180606 Stearoyllipoteichoic acid (n=24), linked, glucose substituted + 0.00180606 Isoheptadecanoyllipoteichoic acid (n=24), linked, glucose substituted + 0.00180606 Anteisoheptadecanoyllipoteichoic acid (n=24), linked, glucose substituted + 0.00180606 Stearoyllipoteichoic acid (n=24), linked, N-acetyl-D-glucosamine + 0.00180606 Isoheptadecanoyllipoteichoic acid (n=24), linked, N-acetyl-D-glucosamine + 0.00180606 Anteisoheptadecanoyllipoteichoic acid (n=24), linked, N-acetyl-D-glucosamine + 0.00180606 Stearoyllipoteichoic acid (n=24), linked, D-alanine substituted + 0.00180606 Isoheptadecanoyllipoteichoic acid (n=24), linked, D-alanine substituted + 0.00180606 Anteisoheptadecanoyllipoteichoic acid (n=24), linked, D-alanine substituted + 0.00858713 Stearoylcardiolipin (B. subtilis) + 0.00858713 Isoheptadecanoylcardiolipin (B. subtilis) + 0.00858713 Anteisoheptadecanoylcardiolipin (B. subtilis) + Protein biosynthesis + DNA replication + RNA transcription => 45.354 H2O + 41.257 ADP + 41.2491 Phosphate + 0.184898 PPi + 0.00793966 Dimethylbenzimidazole + 0.00793966 Cobinamide + Biomass + 0.00793966 apo-ACP + 0.00722423 Peptidoglycan polymer (n-1 subunits)